C5-branched dibasic acid metabolism in Saccharomyces cerevisiae S288C
Subsystem of tarmodssss (hongzhonglu/AlphaGEM), a genome-scale metabolic model of Saccharomyces cerevisiae S288C. It holds 4 reactions and 3 genes.

reaction | equation | compartment | EC | gene rule | PMID
r_0668: itaconate-CoA ligase (ADP-forming) | ATP + CoA + itaconate <-> ADP + itaconyl-CoA + phosphate | mitochondrion | 6.2.1.5 | O13907 and O13750 | 9874242
r_1008: spontaneous cis-aconitate(3-) to trans-aconitate | cis-aconitate <-> trans-aconitate | mitochondrion | - | - | 11329290
r_1009: spontaneous cis-aconitate(3-) to trans-aconitate | cis-aconitate <-> trans-aconitate | cytosol | - | - | 11329290
r_1046: trans-aconitate 3-methyltransferase | S-adenosyl-L-methionine + trans-aconitate -> (2E)-3-(methoxycarbonyl)pent-2-enedioic acid + S-adenosyl-L-homocysteine | cytosol | 2.1.1.145 | Q9UTA9 | 15147181